glycolysis III (from glucose) in an organism or community that the file does not name
Subsystem of MAGs_co_8030 (ParkinsonLab/ChickenGIT_modeling), a genome-scale metabolic model of an organism or community that the file does not name. It holds 9 reactions and 5 genes.

1. 2-phospho-D-glycerate hydro-lyase (phosphoenolpyruvate-forming) (rxn00459_c0), EC 4.2.1.11
   2-Phospho-D-glycerate ⇌ H2O + Phosphoenolpyruvate  (cytosol)
   Genes: MAGs_co_8030_fna62_6882_8087

2. D-fructose-1,6-bisphosphate D-glyceraldehyde-3-phosphate-lyase (glycerone-phosphate-forming) (rxn00786_c0), EC 4.1.2.13, 4.1.2.7
   D-fructose-1,6-bisphosphate ⇌ Glycerone-phosphate + Glyceraldehyde3-phosphate  (cytosol)
   Genes: MAGs_co_8030_fna5_39400_40476

3. Sedoheptulose 1,7-bisphosphate D-glyceraldehyde-3-phosphate-lyase (rxn01334_c0), EC 4.1.2.13, 4.1.2.7
   Sedoheptulose 1,7-bisphosphate ⇌ Glycerone-phosphate + D-Erythrose4-phosphate  (cytosol)
   Genes: MAGs_co_8030_fna5_39400_40476

4. D-Fructose 1-phosphate D-glyceraldehyde-3-phosphate-lyase (rxn01870_c0), EC 4.1.2.13, 4.1.2.7
   D-fructose-1-phosphate ⇌ D-Glyceraldehyde + Glycerone-phosphate  (cytosol)
   Genes: MAGs_co_8030_fna5_39400_40476

5. beta-D-fructose-1,6-bisphosphate D-glyceraldehyde-3-phosphate-lyase (glycerone-phosphate-forming) (rxn15116_c0), EC 4.1.2.13, 4.1.2.7
   1,6-di-O-phosphonato-beta-D-fructofuranose ⇌ Glycerone-phosphate + Glyceraldehyde3-phosphate  (cytosol)
   Genes: MAGs_co_8030_fna5_39400_40476

6. 2,3-bisphospho-D-glycerate 2-phosphohydrolase (rxn01104_c0), EC 5.4.2.11, 3.1.3.13
   H2O + DPG → 2 H+ + Phosphate + 3-Phosphoglycerate  (cytosol)
   Genes: MAGs_co_8030_fna21_4105_2873

7. ATP:3-phospho-D-glycerate 1-phosphotransferase (rxn01100_c0), EC 2.7.2.3
   ATP + 3-Phosphoglycerate ⇌ ADP + 1,3-Bisphospho-D-glycerate  (cytosol)
   Genes: MAGs_co_8030_fna29_5724_4525

8. 2-Phospho-D-glycerate 2,3-phosphomutase (rxn01106_c0), EC 5.4.2.12
   2-Phospho-D-glycerate ⇌ 3-Phosphoglycerate  (cytosol)
   Genes: MAGs_co_8030_fna21_4105_2873 or MAGs_co_8030_fna34_4388_3159

9. 3-Phospho-D-erythronate hydro-lyase (rxn02936_c0), EC 4.2.1.11
   3-Phospho-D-erythronate ⇌ H2O + Phosphoenol-4-deoxy-3-tetrulosonate  (cytosol)
   Genes: MAGs_co_8030_fna62_6882_8087

Genes: MAGs_co_8030_fna62_6882_8087, MAGs_co_8030_fna5_39400_40476, MAGs_co_8030_fna29_5724_4525, MAGs_co_8030_fna21_4105_2873, MAGs_co_8030_fna34_4388_3159